Nucleotide interconversion in Campylobacter fetus subsp. fetus 82-40
Subsystem of AGORA 1.03 Campylobacter fetus subsp. fetus 82-40, a genome-scale metabolic model of Campylobacter fetus subsp. fetus 82-40. It holds 56 reactions and 24 genes.

reaction | equation | compartment | EC | gene rule | PMID
ADK1: Adenylate Kinase | AMP + ATP ⇌ 2 ADP | cytosol | 2.7.4.3 | 360106.5.peg.1150 | -
ADK2: adenylate kinase (Inorganic triphosphate) | AMP + triphosphate(5-) ⇌ ADP + Diphosphate | cytosol | 2.7.4.3 | g.1066.peg.555 | -
ADK3: Adentylate Kinase (GTP) | AMP + GTP ⇌ ADP + GDP | cytosol | 2.7.4.10, 2.7.4.4 | 360106.5.peg.1150 | -
ADNCYC: Adenylate Cyclase | ATP → 3,5-cyclic AMP(1-) + Diphosphate | cytosol | 4.6.1.1 | g.1066.peg.503 or g.1066.peg.503 | -
ADSELK: Adenylyl-Selenate Kinase | Adenylylselenate + ATP → 3-Phosphoadenylylselenate + ADP + H+ | cytosol | 2.7.1.25 | 360106.5.peg.1559 | -
ADSK: Adenylyl-Sulfate Kinase | 5-adenylyl sulfate(2-) + ATP → ADP + H+ + Phosphoadenosine phosphosulfate | cytosol | 2.7.1.25 | 360106.5.peg.1559 | -
ADSS: Adenylosuccinate Synthase | L-aspartate(1-) + GTP + IMP → N6-(1,2-Dicarboxyethyl)-AMP + GDP + 2 H+ + phosphate | cytosol | 6.3.4.4 | 360106.5.peg.359 | -
BPNT: 3, 5-Bisphosphate Nucleotidase | H2O + adenosine 3,5-bismonophosphate(4-) → AMP + phosphate | cytosol | 3.1.3.7, 3.1.3.97 | g.1066.peg.450 | -
CYTK2: Cytidylate Kinase (dCMP) | ATP + dCMP ⇌ ADP + dCDP | cytosol | 2.7.4.13, 2.7.4.14, 2.7.4.25 | - | -
ADK8: adenylate kinase (dCTP) | AMP + dCTP ⇌ ADP + dCDP | cytosol | - | 360106.5.peg.1150 | -
NDPK7: Nucleoside-Diphosphate Kinase (ATP:dCDP) | ATP + dCDP ⇌ ADP + dCTP | cytosol | 2.7.4.6 | g.1066.peg.625 | -
DCTPD: dCTP deaminase | dCTP + H2O + H+ → dUTP + Ammonium | cytosol | 3.5.4.13 | g.1066.peg.47 | -
ADK11: adenylate kinase (dUTP) | AMP + dUTP ⇌ ADP + dUDP | cytosol | - | 360106.5.peg.1150 | -
NDPK6: Nucleoside-Diphosphate Kinase (ATP:dUDP) | ATP + dUDP ⇌ ADP + dUTP | cytosol | 2.7.4.6 | g.1066.peg.625 | -
URIDK3: ATP:dUMP Phosphotransferase | ATP + dUMP ⇌ ADP + dUDP | cytosol | - | g.1066.peg.709 | -
DGK1: Deoxyguanylate Kinase (dGMP:ATP) | ATP + dGMP ⇌ ADP + dGDP | cytosol | 2.7.4.12, 2.7.4.13, 2.7.4.8 | g.1066.peg.709 or g.1066.peg.709 | -
ADK9: adenylate kinase (dGTP) | AMP + dGTP ⇌ ADP + dGDP | cytosol | - | 360106.5.peg.1150 | -
NDPK5: Nucleoside-Diphosphate Kinase (ATP:dGDP) | ATP + dGDP ⇌ ADP + dGTP | cytosol | 2.7.4.6 | g.1066.peg.625 | -
IMPD: IMP Dehydrogenase | H2O + IMP + NAD+ → H+ + NADH + Xanthosine 5-phosphate | cytosol | 1.1.1.205 | 360106.5.peg.581 | -
GMPS2: GMP Synthase | ATP + L-glutamine + H2O + Xanthosine 5-phosphate → AMP + L-glutamate(1-) + GMP + 2 H+ + Diphosphate | cytosol | 6.3.5.2 | 360106.5.peg.1216 | -
GK1: Guanylate Kinase (GMP:ATP) | ATP + GMP ⇌ ADP + GDP | cytosol | 2.7.4.8 | g.1066.peg.709 or g.1066.peg.709 | -
GK2: guanylate kinase (GMPdATP) | dATP + GMP ⇌ dADP + GDP | cytosol | 2.7.4.8 | g.1066.peg.709 | -
ADK7: adenylate kinase (dATP) | AMP + dATP ⇌ ADP + dADP | cytosol | - | 360106.5.peg.1150 | -
NDPK8: Nucleoside-Diphosphate Kinase (ATP:dADP) | ATP + dADP ⇌ ADP + dATP | cytosol | 2.7.4.6 | g.1066.peg.625 | -
r0345: ATP:AMP Phosphotransferase Ec:2.7.4.11 | ATP + dAMP(2-) ⇌ ADP + dADP | cytosol | - | g.1066.peg.555 | -
NTD9: 5-Nucleotidase (GMP) | GMP + H2O → Guanosine + phosphate | cytosol | 3.1.3.5 | g.1066.peg.390 | -
r1384: Guanosine Aminohydrolase | Guanosine + H2O + H+ ⇌ Ammonium + xanthosine | cytosol | 3.5.4.15 | g.1066.peg.461 | -
PUNP7: Purine-Nucleoside Phosphorylase (Xanthosine) | phosphate + xanthosine ⇌ alpha-D-Ribose 1-phosphate + Xanthine | cytosol | 2.4.2.-, 2.4.2.1 | g.1066.peg.420 | -
NTD10: 5-Nucleotidase (XMP) | H2O + Xanthosine 5-phosphate → phosphate + xanthosine | cytosol | 3.1.3.5 | g.1066.peg.390 | -
NDPK1: Nucleoside-Diphosphate Kinase (ATP:GDP) | ATP + GDP ⇌ ADP + GTP | cytosol | 2.7.4.6 | g.1066.peg.625 | -
NDPK2: Nucleoside-Diphosphate Kinase (ATP:UDP) | ATP + UDP ⇌ ADP + UTP | cytosol | 2.7.4.6 | 360106.5.peg.225 | -
CTPS1: CTP Synthase (NH3) | ATP + Ammonium + UTP → ADP + CTP + 2 H+ + phosphate | cytosol | 6.3.4.2 | g.1066.peg.412 or g.1066.peg.1091 | -
ADK5: adenylate kinase (CTP) | AMP + CTP ⇌ ADP + CDP | cytosol | - | 360106.5.peg.1150 | -
NDPK3: Nucleoside-Diphosphate Kinase (ATP:CDP) | ATP + CDP ⇌ ADP + CTP | cytosol | 2.7.4.6 | g.1066.peg.625 | -
DCTPD2: dCTP deaminase | CTP + H2O + H+ → Ammonium + UTP | cytosol | 3.5.4.13 | g.1066.peg.47 | -
RNTR4: ribonucleoside-triphosphate reductase (UTP) | Reduced thioredoxin + UTP → dUTP + H2O + Oxidized thioredoxin | cytosol | 1.17.4.2 | g.1066.peg.705 | -
UTPATPT: Uridine triphosphate:AMP phosphotransferase | AMP + UTP ⇌ ADP + UDP | cytosol | - | 360106.5.peg.1150 | -
RNTR3: ribonucleoside-triphosphate reductase (CTP) | CTP + Reduced thioredoxin → dCTP + H2O + Oxidized thioredoxin | cytosol | 1.17.4.2 | g.1066.peg.705 | -
RNDR3: Ribonucleoside-Diphosphate Reductase (CDP) | CDP + Reduced thioredoxin → dCDP + H2O + Oxidized thioredoxin | cytosol | 1.17.4.1 | g.1066.peg.1278 or g.1066.peg.238 | -
NDPK9: Nucleoside-Diphosphate Kinase (ATP:IDP) | ATP + IDP(3-) ⇌ ADP + ITP(3-) | cytosol | 2.7.4.6 | g.1066.peg.625 | -
NTD6: 5-Nucleotidase (dAMP) | dAMP(2-) + H2O → 2-deoxyadenosine + phosphate | cytosol | 3.1.3.5, 3.1.3.89 | g.1066.peg.390 | -
NTD7: 5-Nucleotidase (AMP) | AMP + H2O → Adenosine + phosphate | cytosol | 3.1.3.5 | g.1066.peg.390 | -
ADNK1: Adenosine Kinase | Adenosine + ATP → ADP + AMP + H+ | cytosol | 2.7.1.20, 2.7.1.74 | g.1066.peg.640 | -
NTD8: 5-Nucleotidase (dGMP) | dGMP + H2O → Deoxyguanosine + phosphate | cytosol | 3.1.3.5, 3.1.3.89 | g.1066.peg.390 | -
PPGPPDP: guanosine-3,5-bis(diphosphate) 3-diphosphatase | H2O + Guanosine 3,5-bis(diphosphate) → GDP + Diphosphate | cytosol | 3.1.7.2 | g.1066.peg.432 | -
RNDR1: Ribonucleoside-Diphosphate Reductase (ADP) | ADP + Reduced thioredoxin → dADP + H2O + Oxidized thioredoxin | cytosol | 1.17.4.1 | g.1066.peg.1278 or g.1066.peg.238 | -
RNDR2: Ribonucleoside-Diphosphate Reductase (GDP) | GDP + Reduced thioredoxin → dGDP + H2O + Oxidized thioredoxin | cytosol | 1.17.4.1 | g.1066.peg.1278 or g.1066.peg.238 | -
RNDR4: Ribonucleoside-Diphosphate Reductase (UDP) | Reduced thioredoxin + UDP → dUDP + H2O + Oxidized thioredoxin | cytosol | 1.17.4.1 | g.1066.peg.1278 or g.1066.peg.238 | -
RNTR1: ribonucleoside-triphosphate reductase (ATP) | ATP + Reduced thioredoxin → dATP + H2O + Oxidized thioredoxin | cytosol | 1.17.4.2 | g.1066.peg.705 | -
RNTR2: ribonucleoside-triphosphate reductase (GTP) | GTP + Reduced thioredoxin → dGTP + H2O + Oxidized thioredoxin | cytosol | 1.17.4.2 | g.1066.peg.705 | -
TMDK1: Thymidine Kinase (ATP:Thymidine) | ATP + Thymidine → ADP + dTMP + H+ | cytosol | 2.7.1.145, 2.7.1.21 | - | -
DTMPK: DTMP Kinase | ATP + dTMP → ADP + dTDP | cytosol | 2.7.4.12, 2.7.4.13, 2.7.4.9 | g.1066.peg.1634 | -
ADK10: adenylate kinase (dTTP) | AMP + dTTP ⇌ ADP + dTDP | cytosol | - | 360106.5.peg.1150 | -
NDPK4: Nucleoside-Diphosphate Kinase (ATP:dTDP) | ATP + dTDP ⇌ ADP + dTTP | cytosol | 2.7.4.6 | g.1066.peg.625 | -
TMDS: Thymidylate Synthase | dUMP + 5,10-Methylenetetrahydrofolate → 7,8-Dihydrofolate + dTMP | cytosol | 2.1.1.45 | unknown gene | -
UMPK: UMP Kinase | ATP + UMP ⇌ ADP + UDP | cytosol | 2.7.4.14, 2.7.4.22, 2.7.4.4 | 360106.5.peg.1167 | -